BC (cumbof/muODE): ATP biosynthesis
Organism: an organism or community that the file does not name
3 reactions and 3 genes.

reaction | equation | compartment | EC | gene rule | PMID
ATP phosphohydrolase (protein-secreting) | H2O + ATP -> H+ + ADP + Phosphate | cytosol | 7.1.2.2 | CP022412_2_2487 or CP022412_2_2891 or CP022412_2_2881 | -
F(1)-ATPase | ADP [cytosol] + Phosphate [cytosol] + 4 H+ [extracellular space] -> 3 H+ [cytosol] + H2O [cytosol] + ATP [cytosol] | several | 7.1.2.2 | CP022412_2_2487 or CP022412_2_2891 | -
ATP synthase (three protons for one ATP) | 2 H+ [cytosol] + H2O [cytosol] + ATP [cytosol] -> ADP [cytosol] + Phosphate [cytosol] + 3 H+ [extracellular space] | several | 7.1.2.2 | CP022412_2_2487 or CP022412_2_2891 | -